One subsystem of AGORA2 Enterococcus faecalis B5076, a genome-scale metabolic model of Enterococcus faecalis B5076, version 2.01: 7 reactions and 6 genes.

- L-Aspartate 4-semialdehyde + Pyruvate <=> 4-hydroxy-tetrahydrodipicolinate + Water + proton in the cytosol. 4-hydroxy-tetrahydrodipicolinate synthase, encoded by 1157412.3.1068.peg.
- 4-hydroxy-tetrahydrodipicolinate + proton + Nicotinamide adenine dinucleotide - reduced <=> Water + Nicotinamide adenine dinucleotide + 2,3,4,5-Tetrahydrodipicolinate in the cytosol. 4-hydroxy-tetrahydrodipicolinate reductase, encoded by 1157412.3.1428.peg.
- L-glutamate + Water + proton + 2,3,4,5-Tetrahydrodipicolinate => LL-2,6-Diaminoheptanedioate + 2-Oxoglutarate in the cytosol. L,L-diaminopimelate aminotransferase (irreversible), encoded by 1157412.3.1020.peg.
- LL-2,6-Diaminoheptanedioate <=> meso-2,6-Diaminoheptanedioate in the cytosol. diaminopimelate epimerase (EC 5.1.1.7), encoded by SQU_RS06160. MetaNetX MNXR1432.
- 2-Oxoglutarate + N6-Acetyl-LL-2,6-diaminoheptanedioate <=> N Acetyl L 2 amino 6 oxopimelate + L-glutamate in the cytosol. Acetyl-L,L-diaminopimelate aminotransferase (EC 2.6.1.-), encoded by 1157412.3.1021.peg. MetaNetX MNXR36038.
- Water + N6-Acetyl-LL-2,6-diaminoheptanedioate => LL-2,6-Diaminoheptanedioate + Acetate in the cytosol. N-acetyl-L,L-diaminopimelate deacetylase irreversible, encoded by 1157412.3.442_17.peg.
- proton + L-lysine => 1,5-Diaminopentane + Carbon dioxide in the cytosol. lysine decarboxylase (EC 4.1.1.18), no gene assigned. MetaNetX MNXR3346.

Subsystem: Lysine metabolism